GCF_964239715.1 (pascalaldo/bigg_models_data): PHAs Metabolism
Organism: an organism or community that the file does not name
4 reactions.
The model file names no subsystems; reactions are grouped by the subsystem or pathway that their identifiers have in BiGG, VMH, KEGG or MetaCyc, so a group may be only a fragment of its pathway.

- (R)-3-Hydroxyoctanoyl-[acyl-carrier protein] + CoA ⇌ Acyl carrier protein + (R)-Hydroxyoctanoyl-CoA in the cytosol. 3 Hydroxyacyl ACPCoA Transacylase, no gene assigned.
- (R)-Hydroxyoctanoyl-CoA ⇌ H2O + Trans-Oct-2-enoyl-CoA in the cytosol. 3 hydroxyacyl Coa dehydratase   3R  3 hydroxyoctanoyl CoA, no gene assigned.
- 3 Hydroxy 4Z decenic acid + ATP + CoA → 3 Hydroxy 4Z decenoyl CoA + AMP + Diphosphate in the cytosol. R 3 Hydroxyacid Acyl CoA Synthetase  C101, no gene assigned.
- 3 Hydroxy 4Z decenoyl CoA ⇌ 2 trans 4 cis decadienoyl CoA + H2O in the cytosol. 3 hydroxyacyl Coa dehydratase   R  3 hydroxy  4Z  decenyl CoA, no gene assigned.